Pathway: Degradation of flavonoids - Synechocystis sp. PCC 6803 GT-I
KEGG pathway syt00946
Organism: Synechocystis sp. PCC 6803 GT-I (Prokaryotes > Bacteria > Cyanobacteriota > Synechocystis)
Projected from a reference pathway through KEGG orthologs, so not all of it need apply to this organism.
Class: Metabolism > Biosynthesis of other secondary metabolites

Reactions
- Daidzin => Daidzein. Daidzin + H2O <=> Daidzein + beta-D-Glucose (R13051, EC 3.2.1.21). Catalysed by beta-glucosidase: bgl (SYNGTI_1860).
- Genistin => Genistein. Genistin + H2O <=> Genistein + beta-D-Glucose (R13052, EC 3.2.1.21). Catalysed by beta-glucosidase: bgl.
- Isoquercitrin => Quercetin. Isoquercitrin + H2O <=> Quercetin + beta-D-Glucose (R13065, EC 3.2.1.21). Catalysed by beta-glucosidase: bgl.
- Naringenin 7-O-beta-D-glucoside => Naringenin. Naringenin 7-O-beta-D-glucoside + H2O <=> Naringenin + beta-D-Glucose (R13081, EC 3.2.1.21). Catalysed by beta-glucosidase: bgl.
